AGORA2 Cutibacterium acnes FZ1 2 0: Others
Organism: Cutibacterium acnes FZ1 2 0
4 reactions and 14 genes.

1. NADH:asparagusate oxidoreductase (AGSTOR)
   Asparagusate + H+ + NADH ⇌ 3-Mercapto-2-mercaptomethylpropanoate + NAD+  (cytosol)
   Genes: WP_002524688.1

2. NADPH protein-disulfide oxidoreductase (PRODTHLOX)
   NADP+ + Protein dithiol ⇌ H+ + NADPH + Protein disulfide  (cytosol)
   Genes: TIA1EST31_RS00390 or TIA1EST31_RS03225 or TIA1EST31_RS01315 or TIA1EST31_RS02215 or TIA1EST31_RS0111405 or TIA1EST31_RS08745 or TIA1EST31_RS01270 or TIA1EST31_RS03780 or TIA1EST31_RS07120

3. triphosphoribosyl-dephospho-CoA synthase (TPRDPCOAS)
   ATP + Dephospho-CoA + H+ ⇌ Adenine + 2-(5-triphosphoribosyl)-3-dephospho-CoA  (cytosol)
   Genes: TIA1EST31_RS00785 or TIA1EST31_RS06220 or WP_002514629.1

4. Peptide-methionine thioredoxin-disulfide S-oxidoreductase (TRDOXOX)
   H2O + Peptide-L-methionine + Oxidized thioredoxin ⇌ Peptide-L-methionine (R)-S-oxide + Reduced thioredoxin  (cytosol)
   Genes: TIA1EST31_RS05880

Genes: WP_002524688.1, TIA1EST31_RS00390, TIA1EST31_RS03225, TIA1EST31_RS01315, TIA1EST31_RS02215, TIA1EST31_RS0111405, TIA1EST31_RS08745, TIA1EST31_RS01270, TIA1EST31_RS03780, TIA1EST31_RS07120, TIA1EST31_RS00785, TIA1EST31_RS06220, WP_002514629.1, TIA1EST31_RS05880